Organism: Saccharomyces cerevisiae S288C
Source: YMDB

Reactions of these enzymes among the pathway's metabolites:
1. PA(14:1(9Z)/15:1(9Z)) + Hydrogen Ion + Cytidine triphosphate => Pyrophosphate + CDP-DG(14:1(9Z)/15:1(9Z)); enzyme: Phosphatidate cytidylyltransferase (CDS1), Phosphatidate cytidylyltransferase, mitochondrial (TAM41)
2. CDP-DG(14:1(9Z)/15:1(9Z)) + Glycerol 3-phosphate => PGP(16:0/16:0) + Hydrogen Ion + Cytidine monophosphate; enzyme: CDP-diacylglycerol--glycerol-3-phosphate 3-phosphatidyltransferase (PGS1)
3. PGP(16:0/16:0) + water => phosphate + PG(16:0/16:0); enzyme: Phosphatidylglycerophosphatase GEP4, mitochondrial (GEP4)
4. PG(16:0/16:0) + CDP-DG(16:0/25:1(11Z)) => Cytidine monophosphate + Hydrogen Ion + CL(14:1(9Z)/15:1(9Z)/16:0/25:1(11Z)); enzyme: Cardiolipin synthase (CRD1)
5. CL(14:1(9Z)/15:1(9Z)/16:0/25:1(11Z)) => 1-MLCL(0:0/14:1(9Z)/15:1(9Z)/16:0); enzyme: Cld1p (N1P9W4)
6. 2-MLCL(14:1(9Z)/15:1(9Z)/16:0/0:0) => CL(14:1(9Z)/15:1(9Z)/16:0/25:1(11Z)); enzyme: Taz1p (N1NWI7)

Proteins:
Probable 1-acyl-sn-glycerol-3-phosphate acyltransferase (SLC1, YDL052C, P33333); Glycerol-3-phosphate O-acyltransferase 1 (GPT1, YBL011W, P32784); Glycerol-3-phosphate O-acyltransferase 2 (GPT2, YKR067W, P36148); Lysophospholipid acyltransferase (ALE1, YOR175C, Q08548); CDP-diacylglycerol--glycerol-3-phosphate 3-phosphatidyltransferase (PGS1, YCL004W, P25578); Phosphatidate cytidylyltransferase (CDS1, YBR029C, P38221); Cardiolipin synthase (CRD1, YDL142C, Q07560); Lipase 5 (TGL5, YOR081C, Q12043); Lipase 4 (TGL4, YKR089C, P36165); Phosphatidylglycerophosphatase GEP4, mitochondrial (GEP4, YHR100C, P38812); Taz1p (N1NWI7); Cld1p (N1P9W4); Mitochondrial distribution and morphology protein 35 (MDM35, YKL053C-A, O60200); Mitochondrial distribution and morphology protein 10 (MDM10, YAL010C, P18409); Maintenance of mitochondrial morphology protein 1 (MMM1, YLL006W, P41800); Mitochondrial distribution and morphology protein 34 (MDM34, YGL219C, P53083); Phosphatidate cytidylyltransferase, mitochondrial (TAM41, YGR046W, P53230); Protein UPS1, mitochondrial (UPS1, YLR193C, Q05776); Lysophosphatidic acid:oleoyl-CoA acyltransferase 1 (LOA1, YPR139C, Q06508); Mitochondrial distribution and morphology protein 12 (MDM12, YOL009C, Q92328)

Metabolites:
Coenzyme A; Glycerol 3-phosphate; Pyrophosphate; LPA(16:0/0:0); Cytidine triphosphate; Palmityl-CoA; Dihydroxyacetone phosphate; Cytidine monophosphate; NADPH; NADP; hexadec-2-enoyl-CoA; palmitoyl-CoA; hydron; water; phosphate; PA(16:0/16:1(9Z)); CL(14:1(9Z)/15:1(9Z)/16:0/25:1(11Z)); 1-MLCL(0:0/14:1(9Z)/15:1(9Z)/16:0); 2-MLCL(14:1(9Z)/15:1(9Z)/16:0/0:0); CDP-DG(14:1(9Z)/15:1(9Z)); CDP-DG(16:0/25:1(11Z)); PA(14:1(9Z)/15:1(9Z)); PGP(16:0/16:0); PG(16:0/16:0); Glycerone phosphate

Pathway: Cardiolipin Biosynthesis CL(14:1(9Z)/15:1(9Z)/16:0/25:1(11Z)) (PW010945)